A KEGG organism pathway
Organism: Rhizobium leguminosarum bv. trifolii WSM2304 (Prokaryotes > Bacteria > Alphaproteobacteria > Rhizobium)
Projected from a reference pathway through KEGG orthologs, so not all of it need apply to this organism.
Only part of this genome's gene assignments is listed here.

## Genes
* Rleg2_1568: serine O-acetyltransferase [K00640; EC 2.3.1.30]
* Rleg2_3386: serine O-acetyltransferase [K00640; EC 2.3.1.30]
* Rleg2_3789: glycosyl transferase group 1 [K13657; EC 2.4.1.252]
* Rleg2_2975: Glycosyltransferase 28 domain [K25904]
* Rleg2_2973: exopolysaccharide biosynthesis glycosyltransferase PssC [K25905]
* Rleg2_2963: exopolysaccharide biosynthesis glucosyltransferase PssS [K25906; EC 2.4.1.-]
* Rleg2_2972: glycosyl transferase family 2 [K25907]
* Rleg2_2971: exopolysaccharide biosynthesis glycosyltransferase PssG [K25909]
* Rleg2_2970: exopolysaccharide biosynthesis glycosyltransferase PssH [K25910]
* Rleg2_2968: polysaccharide pyruvyl transferase [K25913]

Name of this pathway: Exopolysaccharide biosynthesis - Rhizobium leguminosarum bv. trifolii WSM2304
KEGG pathway rlt00543
Class: Metabolism > Glycan biosynthesis and metabolism

Extracellular polysaccharides or exopolysaccharides (EPS) are diverse macromolecules synthesized by microorganisms and secreted into the surrounding environment. Major parts of biofilms for bacterial communities are formed by exopolysaccharides, such as colonic acid, alginate, Psl polysaccharide, poly-N-acetyl-glucosamine and vibrio polysaccharide. Other examples of EPSs include amylovoran and stewartan in plant-pathogenic bacteria, as well as industrially used xanthan.
